One subsystem of AGORA 1.03 Rothia aeria F0474, a genome-scale metabolic model of Rothia aeria F0474: 7 reactions and 7 genes.

1. ATP phosphoribosyltransferase, EC 2.4.2.17
   ATP + 5-Phospho-alpha-D-ribose 1-diphosphate → Diphosphate + 1-(5-Phosphoribosyl)-ATP  (cytosol)
   Genes: 1125724.3.peg.1963

2. formimidoylglutamase, EC 3.5.3.8
   N-Formimidoyl-L-glutamate + H2O + H+ → Formamide + L-glutamate(1-)  (cytosol)
   Genes: g.24422.CDS.1289

3. Histidinol-phosphate aminotransferase (EC 2.6.1.9)
   2-Oxoglutarate + L-Histidinol phosphate ⇌ L-glutamate(1-) + 3-(Imidazol-4-yl)-2-oxopropyl phosphate  (cytosol)
   Genes: 1125724.3.peg.90

4. histidinol-phosphatase, EC 3.1.3.15
   H2O + L-Histidinol phosphate → L-Histidinol + phosphate  (cytosol)
   Genes: 1125724.3.peg.600

5. Imidazole Acetaldeyde Dehydrogenase, EC 1.2.1.3
   H2O + imidazole-4-acetaldehyde + NAD+ → 2 H+ + imidazol-4-ylacetate + NADH  (cytosol)
   Genes: g.24422.CDS.990

6. 1-(5-phosphoribosyl)-5-[(5-phosphoribosylamino)methylideneamino)imidazole-4-carboxamide isomerase, EC 5.3.1.16
   1-(5-Phosphoribosyl)-5-[(5-phosphoribosylamino)methylideneamino]imidazole-4-carboxamide ⇌ 5-[(5-phospho-1-deoxyribulos-1-ylamino)methylideneamino]-1-(5-phosphoribosyl)imidazole-4-carboxamide  (cytosol)
   Genes: g.24422.CDS.1748

7. Imidazole-glycerol-3-phosphate synthase, EC 2.4.2.-, 4.1.3.-, 4.3.2.
   L-glutamine + 5-[(5-phospho-1-deoxyribulos-1-ylamino)methylideneamino]-1-(5-phosphoribosyl)imidazole-4-carboxamide → 5-Amino-1-(5-Phospho-D-ribosyl)imidazole-4-carboxamide + D-erythro-1-(Imidazol-4-yl)glycerol 3-phosphate + L-glutamate(1-) + H+  (cytosol)
   Genes: 1125724.3.peg.1965

Subsystem: Histidine metabolism